EMBL GEMs Clostridium sartagoforme AAU1: Alanine and Aspartate Metabolism
Organism: Clostridium sartagoforme AAU1
6 reactions and 9 genes.
The model file names no subsystems; reactions are grouped by the subsystem or pathway that their identifiers have in BiGG, VMH, KEGG or MetaCyc, so a group may be only a fragment of its pathway.

- L-Alanine <-> D-Alanine in the cytosol. Alanine racemase (EC 5.1.1.1), encoded by WP_016206047.1.
- 2-Oxoglutarate + L-Alanine <-> L-Glutamate + Pyruvate in the cytosol. L-alanine transaminase (EC 2.6.1.2), encoded by WP_016208494.1.
- 2-Oxoglutarate + L-Aspartate <-> L-Glutamate + Oxaloacetate in the cytosol. Aspartate transaminase (EC 2.6.1.1), encoded by WP_016208437.1 or WP_016208891.1.
- L-Asparagine + H2O -> L-Aspartate + Ammonium in the cytosol. L-asparaginase (EC 3.5.1.38), encoded by WP_016206430.1 or WP_016206997.1.
- L-Aspartate + ATP + L-Glutamine + H2O -> AMP + L-Asparagine + L-Glutamate + H+ + Diphosphate in the cytosol. Asparagine synthase (glutamine-hydrolysing) (EC 6.3.5.4), encoded by WP_016206050.1 or WP_016208960.1.
- L-Aspartate + ATP + Ammonium -> AMP + L-Asparagine + H+ + Diphosphate in the cytosol. Asparagine synthetase (EC 6.3.1.1), encoded by WP_016206714.1.